Transport in Trueperella bernardiae
Subsystem of 59561.26 (emmamglass/ProbioticsAndWomensHealth), a genome-scale metabolic model of Trueperella bernardiae. It holds 42 reactions.
The model file names no subsystems; reactions are grouped by the subsystem or pathway that their identifiers have in BiGG, VMH, KEGG or MetaCyc, so a group may be only a fragment of its pathway.

reaction | equation | compartment | EC | gene rule | PMID
rxn46214_c: Cotransport of L-leucine and H+ | 2 H+ [extracellular] + 2 L-Leucine [extracellular] <-> 2 H+ [cytosol] + 2 L-Leucine [cytosol] | several | - | - | -
rxn10867_c: Nicotinamide Transport | Nicotinamide [extracellular] <-> Nicotinamide [cytosol] | several | - | - | -
rxn05168_c: Nonpolar-Amino-Acid-Transporting Atpase | L-Valine [extracellular] + H2O [extracellular] + ATP [cytosol] -> ADP [cytosol] + Phosphate [cytosol] + H+ [cytosol] + L-Valine [cytosol] | several | 3.6.3.22 | - | -
rxn05245_c: Trans-Rxnbwi-115362.Ce.Maizeexp.Val_Val | L-Valine [extracellular] <-> L-Valine [cytosol] | several | - | - | -
rxn09019_c: nitrite Reductase (Menaquinole-8, periplasm) | Nitrite [extracellular] + 3 Menaquinol 8 [extracellular] + H+ [extracellular] -> 3 Menaquinone 8 [cytosol] + 2 H2O [cytosol] + NH3 [cytosol] | several | - | - | -
rxn30531_c: Trithionate Reductase | Trithionate [extracellular] + Menaquinol 8 [extracellular] <-> Sulfite [cytosol] + H2S2O3 [cytosol] + Menaquinone 8 [cytosol] | several | - | - | -
rxn08317_c: deoxycytidine transport via diffusion (extracellular to periplasm) | Deoxycytidine [extracellular] <-> Deoxycytidine [cytosol] | several | - | - | -
rxn09300_c: Thiamine transport via diffusion (extracellular to periplasm) | Thiamin [extracellular] <-> Thiamin [cytosol] | several | - | - | -
rxn09166_c: Pantothenate transport via diffusion (extracellular to periplasm) | PAN [extracellular] <-> PAN [cytosol] | several | - | - | -
rxn13097_c: Vitamin B6 Transport (Plasma Membrane) | Pyridoxol [extracellular] <-> Pyridoxol [cytosol] | several | - | - | -
rxn47074_c: Cotransport of L-cysteine and H+ | 2 L-Cysteine [extracellular] + 2 H+ [extracellular] <-> 2 H+ [cytosol] + 2 L-Cysteine [cytosol] | several | - | - | -
rxn30509_c: Oxaloacetate Decarboxylase (na pump) | 2 Na+ [extracellular] + Oxaloacetate [extracellular] + H+ [extracellular] <-> 2 Na+ [cytosol] + CO2 [cytosol] + Pyruvate [cytosol] | several | - | - | -
rxn05625_c: Nitrite Transport In Via Proton Symport, Reversible | Nitrite [extracellular] + H+ [extracellular] <-> H+ [cytosol] + Nitrite [cytosol] | several | - | - | -
rxn29122_c: TRANS-RXN0-240.cp | BIOT [extracellular] <-> BIOT [cytosol] | several | - | - | -
rxn08233_c: Chloride/Proton Antiport | 2 Cl- [extracellular] + H+ [extracellular] <-> H+ [cytosol] + 2 Cl- [cytosol] | several | - | - | -
rxn40745_c: Cotransport of L-phenylalanine and H+ | 2 L-Phenylalanine [extracellular] + 2 H+ [extracellular] <-> 2 L-Phenylalanine [cytosol] + 2 H+ [cytosol] | several | - | - | -
rxn08924_c: Mg2+-Importing Atpase | H2O [extracellular] + ATP [cytosol] + Mg [extracellular] -> ADP [cytosol] + Phosphate [cytosol] + H+ [cytosol] + Mg [cytosol] | several | 3.6.3.2, 7.2.2.m | - | -
rxn09339_c: L-tyrosine transport via diffusion (extracellular to periplasm) | L-Tyrosine [extracellular] <-> L-Tyrosine [cytosol] | several | - | - | -
rxn05676_c: MAN6P transport in/out via proton symport | D-mannose-6-phosphate [extracellular] + H+ [extracellular] <-> H+ [cytosol] + D-mannose-6-phosphate [cytosol] | several | - | - | -
rxn08879_c: Mannose-6-phosphate transport via phosphate antiport (periplasm) | 2 Phosphate [extracellular] + D-mannose-6-phosphate [extracellular] <-> 2 Phosphate [cytosol] + D-mannose-6-phosphate [cytosol] | several | - | - | -
rxn47859_c: Cotransport of L-alanine and H+ | 2 L-Alanine [extracellular] + 2 H+ [extracellular] <-> 2 L-Alanine [cytosol] + 2 H+ [cytosol] | several | - | - | -
rxn05224_c: Riboflavin permease | Riboflavin [extracellular] <-> Riboflavin [cytosol] | several | - | - | -
rxn08241_c: cobalt (Co+2) transport via diffusion (extracellular to periplasm) | Co2+ [extracellular] <-> Co2+ [cytosol] | several | - | - | -
rxn08535_c: Fructose transport via PEP:Pyr PTS (f6p generating) (periplasm) | Phosphoenolpyruvate [cytosol] + D-Fructose [extracellular] -> Pyruvate [cytosol] + D-fructose-6-phosphate [cytosol] | several | - | - | -
rxn29083_c: TRANS-RXN-227.cm | Citrulline [extracellular] <-> Citrulline [cytosol] | several | - | - | -
rxn08186_c: calcium (Ca+2) transport via diffusion (extracellular to periplasm) | Ca2+ [extracellular] <-> Ca2+ [cytosol] | several | - | - | -
rxn05165_c: Nonpolar-Amino-Acid-Transporting Atpase | L-Proline [extracellular] + H2O [extracellular] + ATP [cytosol] -> ADP [cytosol] + Phosphate [cytosol] + H+ [cytosol] + L-Proline [cytosol] | several | 3.6.3.22 | - | -
rxn29888_c: Folate Transport (Plasma Membrane) | Folate [extracellular] <-> Folate [cytosol] | several | - | - | -
rxn05149_c: Abc-Type Manganese Permease Complex | Mn2+ [extracellular] + H2O [extracellular] + ATP [cytosol] <-> Mn2+ [cytosol] + ADP [cytosol] + Phosphate [cytosol] + H+ [cytosol] | several | 3.6.3.35, 3.A.1.15.-, 7.2.2.c | - | -
rxn31584_c: Light_rxn_1 | 2 NADPH [cytosol] + O2 [cytosol] + 14 H+ [cytosol] -> 2 H2O [extracellular] + 2 NADP [cytosol] + 12 H+ [extracellular] | several | - | - | -
rxn05222_c: tryptophan uptake | L-Tryptophan [extracellular] <-> L-Tryptophan [cytosol] | several | - | - | -
rxn34088_c: JM_Cre_733 | Oxaloacetate [extracellular] + H+ [extracellular] + Citrate [extracellular] <-> Oxaloacetate [cytosol] + H+ [cytosol] + Citrate [cytosol] | several | - | - | -
rxn47471_c: Cotransport of L-methionine and H+ | 2 L-Methionine [extracellular] + 2 H+ [extracellular] <-> 2 L-Methionine [cytosol] + 2 H+ [cytosol] | several | - | - | -
rxn08856_c: L-lysine transport via diffusion (extracellular to periplasm) | L-Lysine [extracellular] <-> L-Lysine [cytosol] | several | - | - | -
rxn42988_c: Cotransport of L-serine and H+ | 2 L-Serine [extracellular] + 2 H+ [extracellular] <-> 2 L-Serine [cytosol] + 2 H+ [cytosol] | several | - | - | -
rxn05244_c: Trans-Rxnbwi-115637.Ce.Maizeexp.Ile_Ile | H+ [extracellular] + L-Isoleucine [extracellular] <-> H+ [cytosol] + L-Isoleucine [cytosol] | several | - | - | -
rxn42058_c: Cotransport of L-glycine and H+ | 2 Glycine [extracellular] + 2 H+ [extracellular] <-> 2 Glycine [cytosol] + 2 H+ [cytosol] | several | - | - | -
rxn09307_c: L-threonine transport via diffusion (extracellular to periplasm) | L-Threonine [extracellular] <-> L-Threonine [cytosol] | several | - | - | -
rxn27379_c: sodium independent glutamine/arginine exchange | L-Arginine [extracellular] + L-Glutamine [extracellular] <-> L-Arginine [cytosol] + L-Glutamine [cytosol] | several | - | - | -
rxn05220_c: Trans-Rxnbwi-115362.Ce.Maizeexp.Asn_Asn | L-Asparagine [extracellular] <-> L-Asparagine [cytosol] | several | - | - | -
rxn44825_c: Cotransport of L-histidine and H+ | 2 H+ [extracellular] + 2 L-Histidine [extracellular] <-> 2 H+ [cytosol] + 2 L-Histidine [cytosol] | several | - | - | -
rxn09865_c: aspartate-glutamate peroxisomal shuttle | L-Glutamate [extracellular] + L-Aspartate [extracellular] <-> L-Glutamate [cytosol] + L-Aspartate [cytosol] | several | - | - | -